model_modified (SysBioChalmers/EnzymeConstrained_humanModels): Cholesterol biosynthesis 3 (Kandustch-Russell pathway)
Organism: Homo sapiens
16 reactions and 9 genes.

1. HMR_1535, EC 1.3.1.72
   H+ + lanosterol + NADPH => 24,25-dihydrolanosterol + NADP+  (cytosol)
   Genes: DHCR24

2. Sterol 14Alpha-Demethylase, EC 1.14.13.70
   24,25-dihydrolanosterol + H+ + NADPH + O2 => 4,4-dimethyl-14alpha-hydroxymethyl-5alpha-cholesta-8-en-3beta-ol + H2O + NADP+  (cytosol)
   Genes: CYP51A1

3. Sterol 14Alpha-Demethylase, EC 1.14.13.70
   4,4-dimethyl-14alpha-hydroxymethyl-5alpha-cholesta-8-en-3beta-ol + H+ + NADPH + O2 => 4,4-dimethyl-14alpha-formyl-5alpha-cholesta-8-en-3beta-ol + 2 H2O + NADP+  (cytosol)
   Genes: CYP51A1

4. Sterol 14Alpha-Demethylase, EC 1.14.13.70
   4,4-dimethyl-14alpha-formyl-5alpha-cholesta-8-en-3beta-ol + NADPH + O2 => 4,4-dimethyl-5alpha-cholesta-8,14-dien-3-beta-ol + formate + H2O + NADP+  (cytosol)
   Genes: CYP51A1

5. Delta14-Sterol Reductase, EC 1.3.1.70
   4,4-dimethyl-5alpha-cholesta-8,14-dien-3-beta-ol + H+ + NADPH => 4,4-dimethyl-5alpha-cholesta-8-en-3-beta-ol + NADP+  (cytosol)
   Genes: LBR or TM7SF2
   Evidence: PMID 11111101

6. Methylsterol Monooxygenase, EC 1.14.13.72
   4,4-dimethyl-5alpha-cholesta-8-en-3-beta-ol + H+ + NADPH + O2 => 4alpha-hydroxymethyl-4beta-methyl-5alpha-cholesta-8-en-3beta-ol + H2O + NADP+  (cytosol)
   Genes: MSMO1 or FAXDC2

7. Methylsterol Monooxygenase, EC 1.14.13.72
   4alpha-hydroxymethyl-4beta-methyl-5alpha-cholesta-8-en-3beta-ol + H+ + NADPH + O2 => 4alpha-formyl-4beta-methyl-5alpha-cholesta-8-en-3beta-ol + 2 H2O + NADP+  (cytosol)
   Genes: MSMO1 or FAXDC2

8. Methylsterol Monooxygenase, EC 1.14.13.72
   4alpha-formyl-4beta-methyl-5alpha-cholesta-8-en-3beta-ol + H+ + NADPH + O2 => 4alpha-carboxy-4beta-methyl-5alpha-cholesta-8-en-3beta-ol + H2O + NADP+  (cytosol)
   Genes: MSMO1 or FAXDC2

9. 3Beta-Hydroxysteroid-4Alpha-Carboxylate 3-Dehydrogenase (Decarboxylating), EC 1.1.1.170
   4alpha-carboxy-4beta-methyl-5alpha-cholesta-8-en-3beta-ol + NADP+ => 4alpha-methyl-5alpha-cholesta-8-en-3-one + CO2 + H+ + NADPH  (cytosol)
   Genes: NSDHL

10. 3Beta-Hydroxysteroid 3-Dehydrogenase, EC 1.1.1.270
   4alpha-methyl-5alpha-cholesta-8-en-3-one + H+ + NADPH => 4alpha-methyl-cholesta-8-enol + NADP+  (cytosol)
   Genes: HSD17B7

11. Methylsterol Monooxygenase, EC 1.14.13.72
   4alpha-methyl-cholesta-8-enol + H+ + NADPH + O2 => 4alpha-hydroxymethyl-5alpha-cholesta-8-en-3beta-ol + H2O + NADP+  (cytosol)
   Genes: MSMO1 or FAXDC2

12. Methylsterol Monooxygenase, EC 1.14.13.72
   4alpha-hydroxymethyl-5alpha-cholesta-8-en-3beta-ol + H+ + NADPH + O2 => 4alpha-formyl-5alpha-cholesta-8-en-3beta-ol + 2 H2O + NADP+  (cytosol)
   Genes: MSMO1 or FAXDC2

13. Methylsterol Monooxygenase, EC 1.14.13.72
   4alpha-formyl-5alpha-cholesta-8-en-3beta-ol + H+ + NADPH + O2 => 4alpha-carboxy-5alpha-cholesta-8-en-3beta-ol + H2O + NADP+  (cytosol)
   Genes: MSMO1 or FAXDC2

14. 3Beta-Hydroxysteroid-4Alpha-Carboxylate 3-Dehydrogenase (Decarboxylating), EC 1.1.1.170
   4alpha-carboxy-5alpha-cholesta-8-en-3beta-ol + NADP+ => 5alpha-cholesta-8-en-3-one + CO2 + H+ + NADPH  (cytosol)
   Genes: NSDHL

15. 3Beta-Hydroxysteroid 3-Dehydrogenase, EC 1.1.1.270
   5alpha-cholesta-8-en-3-one + H+ + NADPH => cholestenol + NADP+  (cytosol)
   Genes: HSD17B7

16. HMR_1553, EC 5.3.3.5
   cholestenol => lathosterol  (cytosol)
   Genes: EBP
   Evidence: PMID 11111101, 12133002, 4475632, 5810070